Alanine, aspartate and glutamate metabolism in Ligilactobacillus acidipiscis DSM 15836
Subsystem of Lactobacillus acidipiscis DSM 15836 (Tjmoutinho/Lactobacillus), a genome-scale metabolic model of Ligilactobacillus acidipiscis DSM 15836. It holds 12 reactions and 15 genes.
The model file names no subsystems; reactions are grouped by the subsystem or pathway that their identifiers have in BiGG, VMH, KEGG or MetaCyc, so a group may be only a fragment of its pathway.

- H2O + NADP + 4-Oxobutanoate => NADPH + Succinate + 2 H+ in the cytosol. Succinate-semialdehyde:NADP+ oxidoreductase (EC 1.2.1.16, 1.2.1.79), encoded by 1423716_._3_._peg_._2270 or 1423716_._3_._peg_._715 or 1423716_._3_._peg_._716.
- H2O + N-Acetyl-L-aspartate <=> Acetate + L-Aspartate in the cytosol. N-Acetyl-L-aspartate amidohydrolase (EC 3.5.1.15), encoded by 1423716_._3_._peg_._354.
- H2O + ATP + L-Aspartate + L-Glutamine => PPi + AMP + L-Glutamate + 2 H+ + L-Asparagine in the cytosol. L-aspartate:L-glutamine amido-ligase (AMP-forming) (EC 6.3.5.4), encoded by 1423716_._3_._peg_._784.
- ATP + NH3 + L-Glutamate => ADP + Phosphate + L-Glutamine + H+ in the cytosol. L-Glutamate:ammonia ligase (ADP-forming) (EC 6.3.1.2), encoded by 1423716_._3_._peg_._49.
- H2O + NADP + L-Glutamate <=> NADPH + NH3 + 2-Oxoglutarate + H+ in the cytosol. L-Glutamate:NADP+ oxidoreductase (deaminating) (EC 1.4.1.3, 1.4.1.4), encoded by 1423716_._3_._peg_._2310.
- 2-Oxoglutarate + L-Aspartate <=> L-Glutamate + Oxaloacetate in the cytosol. L-Aspartate:2-oxoglutarate aminotransferase (EC 2.6.1.1), encoded by 1423716_._3_._peg_._1371 or 1423716_._3_._peg_._1415 or 1423716_._3_._peg_._712.
- H2O + L-Asparagine => NH3 + L-Aspartate in the cytosol. L-Asparagine amidohydrolase (EC 3.5.1.1, 3.5.1.38), encoded by 1423716_._3_._peg_._1354.
- ATP + NH3 + L-Aspartate => PPi + AMP + 2 H+ + L-Asparagine in the cytosol. L-Aspartate:ammonia ligase (AMP-forming) (EC 6.3.1.1, 6.3.5.4), encoded by 1423716_._3_._peg_._2268.
- ATP + L-Aspartate + Citrulline <=> PPi + AMP + 2 H+ + L-Argininosuccinate in the cytosol. L-Citrulline:L-aspartate ligase (AMP-forming) (EC 6.3.4.5), encoded by 1423716_._3_._peg_._2004.
- L-Argininosuccinate <=> L-Arginine + Fumarate in the cytosol. 2-(Nomega-L-arginino)succinate arginine-lyase (fumarate-forming) (EC 4.3.2.1), encoded by 1423716_._3_._peg_._2003.
- H2O + NAD + 4-Oxobutanoate => NADH + Succinate + 2 H+ in the cytosol. Succinate-semialdehyde:NAD+ oxidoreductase (EC 1.2.1.16, 1.2.1.24), encoded by 1423716_._3_._peg_._2270 or 1423716_._3_._peg_._715 or 1423716_._3_._peg_._716.
- H2O + 2 ATP + CO2 + NH3 <=> 2 ADP + Phosphate + 3 H+ + Carbamoylphosphate in the cytosol. Carbon-dioxide:ammonia ligase (ADP-forming,carbamate-phosphorylating) (EC 6.3.4.16, 6.3.4.16-), encoded by 1423716_._3_._peg_._2515.